AGORA2 Acinetobacter baumannii 53264: Pentose phosphate pathway
Organism: Acinetobacter baumannii 53264
16 reactions and 14 genes.

reaction | equation | compartment | EC | gene rule | PMID
Deoxyribokinase | ATP + 2-deoxy-D-ribose -> 2-deoxy-D-ribose 5-phosphate(2-) + ADP + H+ | cytosol | 2.7.1.15 | B495_RS0110385 | -
Sedoheptulose 1,7-bisphosphate D-glyceraldehyde-3-phosphate-lyase | Sedoheptulose 1,7-bisphosphate <-> Dihydroxyacetone phosphate + D-Erythrose 4-phosphate | cytosol | 4.1.2.13 | B495_RS0108165 | -
Transaldolase | Glyceraldehyde 3-phosphate + Sedoheptulose 7-phosphate <-> D-Erythrose 4-phosphate + D-Fructose 6-phosphate | cytosol | 2.2.1.2 | 1216295.3.2157_41.peg | -
Transketolase | D-Erythrose 4-phosphate + D-xylulose 5-phosphate(2-) <-> D-Fructose 6-phosphate + Glyceraldehyde 3-phosphate | cytosol | 2.2.1.1 | 1216295.3.1544_42.peg or 1216295.3.946_44.peg or 1216295.3.947_43.peg | -
2-dehydro-3-deoxy-D-gluconate-6-phosphate | 2-Dehydro-3-deoxy-D-gluconate 6-phosphate <-> Glyceraldehyde 3-phosphate + Pyruvate | cytosol | 4.1.2.14 | 1216295.3.516_1.peg | -
Transketolase | alpha-D-Ribose 5-phosphate + D-xylulose 5-phosphate(2-) <-> Glyceraldehyde 3-phosphate + Sedoheptulose 7-phosphate | cytosol | 2.2.1.1 | 1216295.3.1544_42.peg or 1216295.3.946_44.peg or 1216295.3.947_43.peg | -
Glucose dehydrogenase (ubiquinone-8 as acceptor), periplasmatic | D-glucose [periplasm] + H2O [periplasm] + Ubiquinone-8 [cytosol] -> D-gluconate [periplasm] + H+ [periplasm] + Ubiquinol-8 [cytosol] | several | - | - | -
gluconokinase | ATP + D-gluconate -> 6-Phospho-D-gluconate + ADP + H+ | cytosol | 2.7.1.12 | B495_RS0102730 | -
6-phosphogluconate dehydratase | 6-Phospho-D-gluconate -> 2-Dehydro-3-deoxy-D-gluconate 6-phosphate + H2O | cytosol | 4.2.1.12 | 1216295.3.515_2.peg | -
beta-D-Glucose:quinone 1-oxoreductase (menaquinone) | beta D-glucose + Menaquinone 8 <-> Gluconolactone + Menaquinol 8 | cytosol | - | 1216295.3.3023_17.peg | -
beta-D-Glucose:quinone 1-oxoreductase (ubiquinone), irreversible | beta D-glucose + Ubiquinone-8 -> Gluconolactone + Ubiquinol-8 | cytosol | - | 1216295.3.3023_17.peg | -
Phosphopentomutase | alpha-D-Ribose 1-phosphate <-> alpha-D-Ribose 5-phosphate | cytosol | 5.4.2.-, 5.4.2.2, 5.4.2.7 | - | -
Phosphoribosylpyrophosphate Synthetase | ATP + alpha-D-Ribose 5-phosphate <-> AMP + H+ + 5-Phospho-alpha-D-ribose 1-diphosphate | cytosol | 2.7.6.1 | B495_RS0104240 or B495_RS0109565 | -
Ribose-5-Phosphate Isomerase | alpha-D-Ribose 5-phosphate <-> D-ribulose 5-phosphate(2-) | cytosol | 5.3.1.6 | 1216295.3.2011_39.peg | -
Ribulose 5-Phosphate 3-Epimerase | D-ribulose 5-phosphate(2-) <-> D-xylulose 5-phosphate(2-) | cytosol | 5.1.3.1 | B495_RS0103505 | -
Ribokinase | ATP + D-ribose -> ADP + H+ + alpha-D-Ribose 5-phosphate | cytosol | 2.7.1.15 | B495_RS0110385 | -